sucrose degradation III (sucrose invertase) in an organism that the file does not name
Subsystem of halo_metacyc_kegg (Halo-GEM), a genome-scale metabolic model of an organism that the file does not name. It holds 4 reactions and 5 genes.

1. sucrose invertase;neutral/alkaline invertase;sucrose alpha-glucosidase;sucrose beta-fructofuranosidase (3.2.1.48-RXN), EC 3.2.1.26, 3.2.1.48
   sucrose + H2O → beta-D-fructofuranose + D-Glucose  (system)
   Genes: TD01GL002083

2. fructokinase;ATP:D-fructose 6-phosphotransferase (FRUCTOKINASE-RXN), EC 2.7.1.4
   ATP + beta-D-fructofuranose → ADP + beta-D-fructofuranose 6-phosphate + H+  (system)
   Genes: TD01GL001441

3. glucose-6-phosphate isomerase;phosphoglucose isomerase;phosphohexose isomerase;glucose 6-phosphate isomerase;Glucose-6-phosphate isomerase (PGLUCISOM-RXN), EC 5.3.1.9
   D-glucose-6-phosphate ⇌ beta-D-fructofuranose 6-phosphate  (system)
   Genes: TD01GL001404 or TD01GL002404

4. glucokinase;D-glucopyranose 6-kinase;hexokinase;ATP:D-glucose 6-phosphotransferase;alpha-D-glucopyranose 6-kinase (GLUCOKIN-RXN), EC 2.7.1.1, 2.7.1.2
   ATP + D-Glucose → ADP + D-glucose-6-phosphate + H+  (system)
   Genes: TD01GL001443